Cardiolipin Biosynthesis CL(20:2(11Z,14Z)/20:4(5Z,8Z,11Z,14Z)/16:1(9Z)/22:5(4Z,7Z,10Z,13Z,16Z)) (SMP0250146)

Organism: Homo sapiens
Category: Metabolite Pathway / Metabolic

Description
Cardiolipin (CL) is an important component of the inner mitochondrial membrane where it constitutes about 20% of the total lipid composition. It is essential for the optimal function of numerous enzymes that are involved in mitochondrial energy metabolism (Wikipedia). Cardiolipin biosynthesis occurs mainly in the mitochondria, but there also exists an alternative synthesis route for CDP-diacylglycerol that takes place in the endoplasmic reticulum. This second route may supplement this pathway. All membrane-localized enzymes are coloured dark green in the image. First, dihydroxyacetone phosphate (or glycerone phosphate) from glycolysis is used by the cytosolic enzyme glycerol-3-phosphate dehydrogenase [NAD(+)] to synthesize sn-glycerol 3-phosphate. Second, the mitochondrial outer membrane enzyme glycerol-3-phosphate acyltransferase esterifies an acyl-group to the sn-1 position of sn-glycerol 3-phosphate to form 1-acyl-sn-glycerol 3-phosphate (lysophosphatidic acid or LPA). Third, the enzyme 1-acyl-sn-glycerol-3-phosphate acyltransferase converts LPA into phosphatidic acid (PA or 1,2-diacyl-sn-glycerol 3-phosphate) by esterifying an acyl-group to the sn-2 position of the glycerol backbone. PA is then transferred to the inner mitochondrial membrane to continue cardiolipin synthesis. Fourth, magnesium-dependent phosphatidate cytidylyltransferase catalyzes the conversion of PA into CDP-diacylglycerol. Fifth, CDP-diacylglycerol--glycerol-3-phosphate 3-phosphatidyltransferase synthesizes phosphatidylglycerophosphate (PGP). Sixth, phosphatidylglycerophosphatase and protein-tyrosine phosphatase dephosphorylates PGP to form phosphatidylglycerol (PG). Last, cardiolipin synthase catalyzes the synthesis of cardiolipin by transferring a phosphatidyl group from a second CDP-diacylglycerol to PG. It requires a divalent metal cation cofactor.

Reactions among these elements
1. Dihydroxyacetone phosphate + NADH => Glycerol 3-phosphate + NAD; catalysed by Glycerol-3-phosphate dehydrogenase [NAD(+)], cytoplasmic (GPD1)
2. Eicosadienoyl-CoA + Glycerol 3-phosphate => Coenzyme A + LysoPA(20:2(11Z,14Z)/0:0); catalysed by Glycerol-3-phosphate acyltransferase (GPAM)
3. LysoPA(20:2(11Z,14Z)/0:0) + Arachidonyl-CoA => Coenzyme A + PA(20:2(11Z,14Z)/20:4(5Z,8Z,11Z,14Z)); catalysed by 1-Acyl-sn-glycerol-3-phosphate acyltransferase epsilon

Proteins
Glycerol-3-phosphate dehydrogenase [NAD(+)], cytoplasmic (GPD1, P21695); 1-Acyl-sn-glycerol-3-phosphate acyltransferase epsilon (AGPAT5, Q9NUQ2); Phosphatidate cytidylyltransferase 2 (CDS2, O95674); CDP-diacylglycerol--glycerol-3-phosphate 3-phosphatidyltransferase, mitochondrial (PGS1, Q32NB8); Phosphatidylglycerophosphatase and protein-tyrosine phosphatase 1 (PTPMT1, Q8WUK0); Cardiolipin synthase (CRLS1, Q9UJA2); Glycerol-3-phosphate acyltransferase

Genes in the diagram
GPAM

Metabolites
Arachidonyl-CoA; CDP-DG(16:1(9Z)/22:5(4Z,7Z,10Z,13Z,16Z)); Coenzyme A; Cytidine monophosphate; Cytidine triphosphate; Dihydroxyacetone phosphate; Eicosadienoyl-CoA; Glycerol 3-phosphate; Hydrogen Ion; LysoPA(20:2(11Z,14Z)/0:0); NAD; NADH; PA(20:2(11Z,14Z)/20:4(5Z,8Z,11Z,14Z)); PG(16:0/16:0); Phosphate; Pyrophosphate; Water

References
PMID 16678169, PMID 21173190, PMID 22409430, PMID 18238778, PMID 24549054, PMID 7772607, PMID 14702039, PMID 17974005